A KEGG organism pathway
Organism: Chlamydia trachomatis L2b/Ams3 (Prokaryotes > Bacteria > Chlamydiota > Chlamydia)
Genes are placed on KEGG's reference pathway by orthology. The organism may not use every step.
Only part of this genome's gene assignments is listed here.

## Genes
L2BAMS3_00572: DNA polymerase III subunit alpha [K02337; EC 2.7.7.7]
L2BAMS3_00078: DNA polymerase III subunit beta [K02338; EC 2.7.7.7]
L2BAMS3_00188: DNA polymerase III subunit delta' [K02343; EC 2.7.7.7]
L2BAMS3_00602: DNA mismatch repair protein [K03572]
L2BAMS3_00466: ssDNA exonuclease RecJ [K07462; EC 3.1.-.-]

The pathway described above: Mismatch repair - Chlamydia trachomatis L2b/Ams3
KEGG pathway ctlm03430
Class: Genetic Information Processing > Replication and repair

DNA mismatch repair (MMR) is a highly conserved biological pathway that plays a key role in maintaining genomic stability. MMR corrects DNA mismatches generated during DNA replication, thereby preventing mutations from becoming permanent in dividing cells. MMR also suppresses homologous recombination and was recently shown to play a role in DNA damage signaling. Defects in MMR are associated with genome-wide instability, predisposition to certain types of cancer including HNPCC, resistance to certain chemotherapeutic agents, and abnormalities in meiosis and sterility in mammalian systems. The Escherichia coli MMR pathway has been extensively studied and is well characterized. In E. coli, the mismatch-activated MutS-MutL-ATP complex licenses MutH to incise the nearest unmethylated GATC sequence. UvrD and an exonuclease generate a gap. This gap is filled by pol III and DNA ligase. The GATC sites are then methylated by Dam. Several human MMR proteins have been identified based on their homology to E. coli MMR proteins. These include human homologs of MutS and MutL. Although E. coli MutS and MutL proteins are homodimers, human MutS and MutL homologs are heterodimers. The role of hemimethylated dGATC sites as a signal for strand discrimination is not conserved from E. coli to human. Human MMR is presumed to be nick-directed in vivo, and is thought to discriminate daughter and template strands using a strand-specific nick.
